EMBL GEMs Vibrio mediterranei NBRC 15635: Cysteine Metabolism
Organism: Vibrio mediterranei NBRC 15635
12 reactions and 28 genes.
The model file names no subsystems; reactions are grouped by the subsystem or pathway that their identifiers have in BiGG, VMH, KEGG or MetaCyc, so a group may be only a fragment of its pathway.

1. Alanyl aminopeptidase (cys-gly), EC 3.4.13.18
   Cys-Gly + H2O → L-Cysteine + Glycine  (cytosol)
   Genes: pepA [WP_006073199_1] or WP_062458094.1 or WP_062459795.1 or WP_062460661.1 or WP_062460667.1

2. Cysteine Desulfhydrase, EC 4.4.1.8
   L-Cysteine + H2O → Hydrogen sulfide + Ammonium + Pyruvate  (cytosol)
   Genes: tnaA [WP_006070744_1] or WP_062461033.1

3. Cysteine synthase, EC 2.5.1.65
   O-Acetyl-L-serine + Hydrogen sulfide → Acetate + L-Cysteine + H+  (cytosol)
   Genes: HOP38_RS21745 [WP_006071694_1] or WP_038225347.1 or WP_062463250.1

4. Cysteine desulfurase
   L-Cysteine → L-Alanine + Sulfur  (cytosol)
   Genes: WP_062460661.1

5. Sulfate adenyltransferase, EC 2.7.7.4
   ATP + GTP + H2O + Sulfate → Adenosine 5'-phosphosulfate + GDP + Phosphate + Diphosphate  (cytosol)
   Genes: tuf [WP_062462317_1] or (cysD [WP_006073216_1] and WP_062462307.1)

6. Adenylyl-sulfate kinase, EC 2.7.1.25
   Adenosine 5'-phosphosulfate + ATP → ADP + H+ + 3'-Phosphoadenylyl sulfate  (cytosol)
   Genes: cysC [WP_006073221_1] or WP_062462431.1

7. Phosphoadenylyl-sulfate reductase (thioredoxin), EC 1.8.4.8
   3'-Phosphoadenylyl sulfate + Reduced thioredoxin → 2 H+ + Adenosine 3',5'-bisphosphate + Sulfite + Oxidized thioredoxin  (cytosol)
   Genes: trxA [WP_006074576_1] or WP_062461406.1 or WP_062463549.1 or (trxA [WP_006074576_1] and WP_062463549.1) or (WP_062461406.1 and WP_062463549.1)

8. 3',5'-bisphosphate nucleotidase, EC 3.1.3.7
   H2O + Adenosine 3',5'-bisphosphate → AMP + Phosphate  (cytosol)
   Genes: WP_038223913.1

9. Sulfite reductase  NADPH2, EC 1.8.1.2
   5 H+ + 3 NADPH + Sulfite → 3 H2O + Hydrogen sulfide + 3 NADP+  (cytosol)
   Genes: WP_062463366.1 or (WP_062463541.1 and WP_062463544.1)

10. Phosphoadenylyl-sulfate reductase (glutaredoxin), EC 1.8.4.8
   Glutaredoxin (reduced) + 3'-Phosphoadenylyl sulfate → Glutaredoxin (oxidized) + 2 H+ + Adenosine 3',5'-bisphosphate + Sulfite  (cytosol)
   Genes: HOP38_RS09360 [WP_006074737_1] or WP_031493434.1 or WP_062463549.1 or (HOP38_RS19385 [WP_006069062_1] and WP_062463549.1) or (WP_006070163.1 and WP_062463549.1) or (HOP38_RS09360 [WP_006074737_1] and WP_062463549.1) or (WP_031493434.1 and WP_062463549.1)

11. Serine O-acetyltransferase, EC 2.3.1.30
   Acetyl-CoA + L-Serine ⇌ O-Acetyl-L-serine + CoA  (cytosol)
   Genes: cysE [WP_038223802_1]

12. O-acetyl-L-serine sulfhydrylase, EC 2.5.1.47
   O-Acetyl-L-serine + Thiosulfate → Acetate + S-Sulfo-L-cysteine  (cytosol)
   Genes: WP_062457950.1

Genes: cysC, WP_062462431.1, pepA, WP_062458094.1, WP_062459795.1, WP_062460661.1, WP_062460667.1, WP_038223913.1, tnaA, WP_062461033.1, HOP38_RS21745, WP_038225347.1, WP_062463250.1, trxA, WP_062461406.1, WP_062463549.1, HOP38_RS09360, WP_031493434.1, HOP38_RS19385, WP_006070163.1, tuf, cysD, WP_062462307.1, cysE, WP_062457950.1, WP_062463366.1, WP_062463541.1, WP_062463544.1